Propanoate metabolism in Bacillus amyloliquefaciens DSM 7 = ATCC 23350
Subsystem of KBase model GCF_000196735.1, a genome-scale metabolic model of Bacillus amyloliquefaciens DSM 7 = ATCC 23350. It holds 12 reactions and 11 genes.
The model file names no subsystems; reactions are grouped by the subsystem or pathway that their identifiers have in BiGG, VMH, KEGG or MetaCyc, so a group may be only a fragment of its pathway.

reaction | equation | compartment | EC | gene rule | PMID
2-Methyl-3-oxopropanoate:NAD+ oxidoreductase (CoA-propanoylating) | NAD + CoA + 3-Oxo-2-methylpropanoate <=> NADH + CO2 + Propionyl-CoA | cytosol | 1.2.1.27 | BAMF_RS39745 | -
propanoyl-CoA:oxaloacetate C-propanoyltransferase (thioester-hydrolysing, 1-carboxyethyl-forming) | H2O + Oxaloacetate + Propionyl-CoA => CoA + H+ + 2-Methylcitrate | cytosol | 2.3.3.5, 4.1.3.31 | BAMF_RS32185 | -
2-Hydroxybutane-1,2,3-tricarboxylate hydro-lyase | 2-Methylcitrate <=> H2O + cis-2-Methylaconitate | cytosol | 4.2.1.79 | BAMF_RS32180 | -
(2S,3R)-3-Hydroxybutane-1,2,3-tricarboxylate hydro-lyase | Methylisocitrate <=> H2O + cis-2-Methylaconitate | cytosol | 4.2.1.99 | BAMF_RS30105 | -
propanoyl-CoA:phosphate propanoyltransferase | Phosphate + Propionyl-CoA <=> CoA + Propionyl phosphate | cytosol | 2.3.1.-, 2.3.1.222, 2.3.1.8 | BAMF_RS38815 | -
ATP:propanoate phosphotransferase | ATP + Propionate <=> ADP + Propionyl phosphate | cytosol | 2.7.2.1, 2.7.2.15 | BAMF_RS34305 | -
Propanoate:CoA ligase (ADP-forming) | ATP + CoA + Propionate <=> ADP + Phosphate + Propionyl-CoA | cytosol | 6.2.1.13 | BAMF_RS34455 | -
(2S,3R)-3-hydroxybutane-1,2,3-tricarboxylate pyruvate-lyase (succinate-forming) | Methylisocitrate <=> Pyruvate + Succinate | cytosol | 4.1.3.30 | BAMF_RS32175 | -
glycerone-phosphate phosphate-lyase (methylglyoxal-forming) | Glycerone-phosphate => Phosphate + 2-Oxopropanal | cytosol | 4.2.3.3 | BAMF_RS31390 | -
ATP:propanoate adenylyltransferase | PPi + Propionyladenylate => ATP + Propionate | cytosol | 6.2.1.1, 6.2.1.17 | BAMF_RS34455 | -
Propionyladenylate:CoA propionyltransferase | CoA + Propionyladenylate => AMP + H+ + Propionyl-CoA | cytosol | 6.2.1.1, 6.2.1.17 | BAMF_RS34455 | -
Acetoacetyl-CoA:acetate CoA-transferase | Acetate + Acetoacetyl-CoA <=> Acetyl-CoA + Acetoacetate | cytosol | 2.8.3.-, 2.8.3.8 | BAMF_RS30930 and BAMF_RS30935 | -